Ubiquinone and other terpenoid-quinone biosynthesis in Escherichia coli O26 H11 str CVM10021
Subsystem of AGORA2 Escherichia coli O26 H11 str CVM10021, a genome-scale metabolic model of Escherichia coli O26 H11 str CVM10021, version 2.01. It holds 28 reactions and 17 genes.

reaction | equation | compartment | EC | gene rule | PMID
2OMMBOX: oxidoreductase | 2-Octaprenyl-3-methyl-6-methoxy-1,4-benzoquinone + Nicotinamide adenine dinucleotide phosphate - reduced + O2 -> Water + Nicotinamide adenine dinucleotide phosphate + 2-Octaprenyl-3-methyl-5-hydroxy-6-methoxy-1,4-benzoquinone | cytosol | 1.14.13.- | 1165950.3.4635_16.peg | -
DMQMT2: 3-demethylubiquinone-9 3-o-methyltransferase | S-Adenosyl-L-methionine + 2-Octaprenyl-3-methyl-5-hydroxy-6-methoxy-1,4-benzoquinone <-> S-Adenosyl-L-homocysteine + Ubiquinone-8 | cytosol | 2.1.1.64 | 1165950.3.3895_11.peg or 1165950.3.3895_11.peg | -
AMMQT72: S-adenosylmethione,2-demthylmenaquinone methyltransferase (menaquinone 7) | S-Adenosyl-L-homocysteine + Menaquinol 7 + Nicotinamide adenine dinucleotide phosphate -> 2-Demethylmenaquinone 7 + S-Adenosyl-L-methionine + Nicotinamide adenine dinucleotide phosphate - reduced | cytosol | - | - | -
DHNAOT7: 1,4-dihydroxy-2-naphthoate polyprenyltransferase | 2-Demethylmenaquinone 7 + Carbon dioxide + Nicotinamide adenine dinucleotide - reduced + Diphosphate -> 1,4-Dihydroxy-2-naphthoate + all-trans-Heptaprenyl diphosphate + Nicotinamide adenine dinucleotide | cytosol | 2.5.1.74 | - | -
DHNAOT: 1,4-dihydroxy-2-naphthoate octaprenyltransferase | 1,4-Dihydroxy-2-naphthoate + all-trans-Octaprenyl diphosphate -> 2-Demethylmenaquinone 8 + Carbon dioxide + proton + Diphosphate | cytosol | - | 1165950.3.2916.peg | -
AMMQT8r: S-adenosylmethione:2-demthylmenaquinone methyltransferase (menaquinone 8) | 2-Demethylmenaquinone 8 + S-Adenosyl-L-methionine <-> S-Adenosyl-L-homocysteine + proton + Menaquinone 8 | cytosol | - | 1165950.3.1172.peg | -
DHNAOT4: 1,4-dihydroxy-2-naphthoate octaprenyltransferase | 1,4-Dihydroxy-2-naphthoate + proton + all-trans-Octaprenyl diphosphate -> 2-Demethylmenaquinol 8 + Carbon dioxide + Diphosphate | cytosol | 2.5.1.74 | - | -
AMMQLT8: S-adenosylmethione:2-demthylmenaquinole methyltransferase (menaquinone 8) | 2-Demethylmenaquinol 8 + S-Adenosyl-L-methionine -> S-Adenosyl-L-homocysteine + proton + Menaquinol 8 | cytosol | 2.1.1.163 | - | -
DMQMT: 3-Dimethylubiquinonol 3-methyltransferase | 2-Octaprenyl-3-methyl-5-hydroxy-6-methoxy-1,4-benzoquinol + S-Adenosyl-L-methionine -> S-Adenosyl-L-homocysteine + proton + Ubiquinol-8 | cytosol | 2.1.1.64 | - | -
OHPHM: 2-octaprenyl-6-hydroxyphenol methylase | 2-Octaprenyl-6-hydroxyphenol + S-Adenosyl-L-methionine -> 2-Octaprenyl-6-methoxyphenol + S-Adenosyl-L-homocysteine + proton | cytosol | 2.1.1.222, 2.1.1.64 | 1165950.3.3895_11.peg or 1165950.3.3895_11.peg | -
2OMPHH: 2-octaprenyl-6-methoxyphenol hydroxylase | 2-Octaprenyl-6-methoxyphenol + O2 -> 2-Octaprenyl-6-methoxy-1,4-benzoquinone + Water | cytosol | 1.14.13.- | 1165950.3.629.peg | -
OMPHHX3: 2-octaprenyl-6-methoxyphenol hydroxylase (anaerobic) | 2-Octaprenyl-6-methoxyphenol + 2 ATP + 3 Water + Nicotinamide adenine dinucleotide -> 2-Octaprenyl-6-methoxy-1,4-benzoquinol + 2 ADP + 3 proton + Nicotinamide adenine dinucleotide - reduced + 2 hydrogenphosphate | cytosol | 1.14.13.- | - | -
OMBZLM: 2-Octaprenyl-6-methoxy-benzoquinol methylase | 2-Octaprenyl-6-methoxy-1,4-benzoquinol + S-Adenosyl-L-methionine -> 2-Octaprenyl-3-methyl-6-methoxy- 1,4-benzoquinol + S-Adenosyl-L-homocysteine + proton | cytosol | 2.1.1.201 | - | -
OMMBLHX3: 2-Octaprenyl-3-methyl-6-methoxy-1,4-benzoquinol hydroxylase (anaerobic) | 2-Octaprenyl-3-methyl-6-methoxy- 1,4-benzoquinol + 2 ATP + 3 Water + Nicotinamide adenine dinucleotide -> 2-Octaprenyl-3-methyl-5-hydroxy-6-methoxy-1,4-benzoquinol + 2 ADP + 3 proton + Nicotinamide adenine dinucleotide - reduced + 2 hydrogenphosphate | cytosol | 1.14.13.- | - | -
CHRPL: Chorismate pyruvate lyase | chorismate -> 4-hydroxybenzoate + Pyruvate | cytosol | 4.1.3.40 | 1165950.3.157_1.peg | -
HBZOPT: Hydroxybenzoate octaprenyltransferase | 4-hydroxybenzoate + all-trans-Octaprenyl diphosphate -> 3-Octaprenyl-4-hydroxybenzoate + Diphosphate | cytosol | 2.5.1.39 | 1165950.3.156_4.peg | -
OPHBDC: Octaprenyl-hydroxybenzoate decarboxylase | 3-Octaprenyl-4-hydroxybenzoate + proton -> 2-Octaprenylphenol + Carbon dioxide | cytosol | 4.1.1.- | 1165950.3.1164_6.peg | -
NOPHMO: R04987 | 2-Octaprenylphenol + proton + Nicotinamide adenine dinucleotide phosphate - reduced + O2 -> 2-Octaprenyl-6-hydroxyphenol + Water + Nicotinamide adenine dinucleotide phosphate | cytosol | 1.14.13.- | 1165950.3.628.peg | -
OPHHX3: 2-Octaprenylphenol hydroxylase (anaerobic) | 2-Octaprenylphenol + 2 ATP + 3 Water + Nicotinamide adenine dinucleotide -> 2-Octaprenyl-6-hydroxyphenol + 2 ADP + 3 proton + Nicotinamide adenine dinucleotide - reduced + 2 hydrogenphosphate | cytosol | - | - | -
2S6HCC: 2 succinyl 6 hydroxy 2 4 cyclohexadiene 1 carboxylate synthase | 2-Oxoglutarate + proton + Isochorismate <-> 2-Succinyl-6-hydroxy-2,4-cyclohexadiene-1-carboxylate + Carbon dioxide + Pyruvate | cytosol | 4.2.99.20, 2.2.1.9 | - | -
SUCBZS: O-succinylbenzoate-CoA synthase | 2-Succinyl-6-hydroxy-2,4-cyclohexadiene-1-carboxylate -> Water + o-Succinylbenzoate | cytosol | 4.2.1.- | 1165950.3.3868.peg | -
SUCBZL: o-succinylbenzoate-CoA ligase | ATP + Coenzyme A + o-Succinylbenzoate -> AMP + Diphosphate + O-Succinylbenzoyl-CoA | cytosol | 6.2.1.26 | 1165950.3.3869.peg | -
DHNAS: 1,4-dihydroxy-2-naphthoyl-CoA synthase | proton + O-Succinylbenzoyl-CoA -> 1,4-Dihydroxy-2-naphthoyl-CoA + Water | cytosol | - | BC55_RS07855 | -
NCOAH: 1,4-dihydroxy-2-naphthoyl-CoA hydrolase | 1,4-Dihydroxy-2-naphthoyl-CoA + Water -> Coenzyme A + 1,4-Dihydroxy-2-naphthoate + proton | cytosol | - | 1165950.3.2167.peg | -
NPHS: naphthoate synthase | O-Succinylbenzoyl-CoA -> Coenzyme A + 1,4-Dihydroxy-2-naphthoate | cytosol | 4.1.3.36 | 1165950.3.3867.peg | -
ICHORS: isochorismate synthase | chorismate <-> Isochorismate | cytosol | 5.4.99.6 | 1165950.3.3864.peg | -
SEPHCHS: 2-succinyl-5-enolpyruvyl-6-hydroxy-3-cyclohexene-1-carboxylic-acid synthase | 2-Oxoglutarate + proton + Isochorismate -> 2-Succinyl-5-enolpyruvyl-6-hydroxy-3-cyclohexene-1-carboxylate + Carbon dioxide | cytosol | 2.2.1.9 | 1165950.3.3865.peg | -
SHCHCS3: 2-succinyl-6-hydroxy-2,4-cyclohexadiene-1-carboxylate synthase | 2-Succinyl-5-enolpyruvyl-6-hydroxy-3-cyclohexene-1-carboxylate -> 2-Succinyl-6-hydroxy-2,4-cyclohexadiene-1-carboxylate + Pyruvate | cytosol | 4.2.99.20 | 1165950.3.3866.peg | -